Respiratory chain in an organism or community that the file does not name
Subsystem of SRR9220222.asm1 (Gibbons-Lab/2021_microbiome_course_data), a genome-scale metabolic model of an organism or community that the file does not name. It holds 3 reactions and 11 genes.
The model file names no subsystems; reactions are grouped by the subsystem or pathway that their identifiers have in BiGG, VMH, KEGG or MetaCyc, so a group may be only a fragment of its pathway.

- Hydrogen [extracellular space] + 2 H+ [cytosol] + Menaquinone 6 [cytosol] => 2 H+ [extracellular space] + Menaquinol 6 [cytosol]. HYDA1, encoded by k141_238_152 and k141_238_154 and k141_238_155.
- H+ + Menaquinone 6 + NADPH => Menaquinol 6 + NADP+ in the cytosol. NADPHQR, encoded by k141_76_54.
- 3 H+ [cytosol] + Menaquinone 6 [cytosol] + NADPH [cytosol] => 2 H+ [extracellular space] + Menaquinol 6 [cytosol] + NADP+ [cytosol]. NDH 1, encoded by k141_123_100 and k141_123_88 and k141_123_89 and k141_123_90 and k141_123_94 and k141_123_98 and k141_123_99.

Genes: k141_238_152, k141_238_154, k141_238_155, k141_76_54, k141_123_100, k141_123_88, k141_123_89, k141_123_90, k141_123_94, k141_123_98, k141_123_99